Phosphonate and phosphinate metabolism in Pseudoxanthomonas suwonensis (strain 11-1)
Subsystem of Path2Models BMID000000141659, a genome-scale metabolic model of Pseudoxanthomonas suwonensis (strain 11-1). It holds 1 reaction and 1 gene.
The model assigns no subsystems; reactions are grouped by the KEGG pathway of their KEGG reaction, so a group may be only a fragment of its pathway. Arrows are two-way because the pipeline did not curate directions.

1. Phosphonoacetate phosphonohydrolase (MNXR6705_i), EC 3.11.1.2
   H2O + hydrogen phosphonatoacetate(2-) <-> H(+) + acetate + phosphate  (intracellular)
   Genes: Psesu_1432